guanosine nucleotides degradation II in an organism or community that the file does not name
Subsystem of C_beijerinckii_13821 (DriesClose/Validation-PaRMMoSaHN), a genome-scale metabolic model of an organism or community that the file does not name. It holds 29 reactions and 10 genes.

1. Adenosine 5'-monophosphate phosphohydrolase (rxn00132_c0), EC 3.1.3.5
   H2O + AMP -> Phosphate + Adenosine  (cytosol)
   Genes: EGBHEG_18525
   KEGG R00183; MetaNetX MNXR102037

2. Adenosine ribohydrolase (rxn00927_c0), EC 3.2.2.1
   H2O + Adenosine -> Adenine + D-Ribose  (cytosol)
   Genes: EGBHEG_08460
   KEGG R01245; MetaNetX MNXR95459

3. Xanthosine ribohydrolase (rxn01545_c0), EC 3.2.2.1
   H2O + Xanthosine <-> D-Ribose + XAN  (cytosol)
   Genes: EGBHEG_08460
   KEGG R02143; MetaNetX MNXR105245

4. N-D-ribosylpurine ribohydrolase (rxn01683_c0), EC 3.2.2.1
   H2O + Nebularine <-> D-Ribose + Purine  (cytosol)
   Genes: EGBHEG_08460
   KEGG R02341; MetaNetX MNXR107451

5. N-D-ribosylpurine ribohydrolase (rxn15319_c0), EC 3.2.2.1
   H2O + Nebularine <-> Purine + beta-D-Ribofuranose  (cytosol)
   Genes: EGBHEG_08460

6. Adenosine ribohydrolase (rxn15162_c0), EC 3.2.2.1
   H2O + Adenosine <-> Adenine + beta-D-Ribofuranose  (cytosol)
   Genes: EGBHEG_08460

7. Guanosine ribohydrolase (rxn15229_c0), EC 3.2.2.1
   H2O + Guanosine <-> Guanine + beta-D-Ribofuranose  (cytosol)
   Genes: EGBHEG_08460

8. Guanine aminohydrolase (rxn01225_c0), EC 3.5.4.3
   H2O + H+ + Guanine -> NH3 + XAN  (cytosol)
   Genes: EGBHEG_01140 or EGBHEG_25045
   KEGG R01676; MetaNetX MNXR100464

9. hypoxanthine:NAD+ oxidoreductase (rxn01297_c0), EC 1.17.1.4
   H2O + NAD + HYXN <-> H+ + NADH + XAN  (cytosol)
   Genes: EGBHEG_01185 or EGBHEG_01195 or EGBHEG_01200 or EGBHEG_25080 or EGBHEG_25085 or EGBHEG_25115
   KEGG R01768; MetaNetX MNXR100747

10. Xanthosine ribohydrolase (rxn15307_c0), EC 3.2.2.1
   H2O + Xanthosine <-> XAN + beta-D-Ribofuranose  (cytosol)
   Genes: EGBHEG_08460

11. Inosine ribohydrolase (rxn15248_c0), EC 3.2.2.1
   H2O + Inosine <-> HYXN + beta-D-Ribofuranose  (cytosol)
   Genes: EGBHEG_08460

12. Cytidine-5'-monophosphate phosphohydrolase (rxn00363_c0), EC 3.1.3.5
   H2O + CMP -> Phosphate + Cytidine  (cytosol)
   Genes: EGBHEG_18525
   KEGG R00511; MetaNetX MNXR102034

13. Uridine 5'-monophosphate phosphohydrolase (rxn00708_c0), EC 3.1.3.5
   H2O + UMP -> Phosphate + Uridine  (cytosol)
   Genes: EGBHEG_18525
   KEGG R00963; MetaNetX MNXR102032

14. Inosine 5'-monophosphate phosphohydrolase (rxn00831_c0), EC 3.1.3.5
   H2O + IMP -> Phosphate + Inosine  (cytosol)
   Genes: EGBHEG_18525
   KEGG R01126; MetaNetX MNXR102030

15. Inosine ribohydrolase (rxn01299_c0), EC 3.2.2.1
   H2O + Inosine -> D-Ribose + HYXN  (cytosol)
   Genes: EGBHEG_08460
   KEGG R01770; MetaNetX MNXR100844

16. Guanosine 5'-monophosphate phosphohydrolase (rxn00913_c0), EC 3.1.3.5
   H2O + GMP -> Phosphate + Guanosine  (cytosol)
   Genes: EGBHEG_18525
   KEGG R01227; MetaNetX MNXR100381

17. Guanosine ribohydrolase (rxn01226_c0), EC 3.2.2.1
   H2O + Guanosine -> D-Ribose + Guanine  (cytosol)
   Genes: EGBHEG_08460
   KEGG R01677; MetaNetX MNXR100392

18. Thymidylate 5'-phosphohydrolase (rxn01145_c0), EC 3.1.3.5
   H2O + dTMP -> Phosphate + Thymidine  (cytosol)
   Genes: EGBHEG_18525
   KEGG R01569; MetaNetX MNXR102035

19. 2'-Deoxycytidine 5'-monophosphate phosphohydrolase (rxn01218_c0), EC 3.1.3.5
   H2O + dCMP -> Phosphate + Deoxycytidine  (cytosol)
   Genes: EGBHEG_18525
   KEGG R01664; MetaNetX MNXR102033

20. 2'-Deoxyguanosine 5'-monophosphate phosphohydrolase (rxn01445_c0), EC 3.1.3.5
   H2O + dGMP -> Phosphate + Deoxyguanosine  (cytosol)
   Genes: EGBHEG_18525
   KEGG R01968; MetaNetX MNXR102038

21. 2'-Deoxyadenosine 5'-monophosphate phosphohydrolase (rxn01507_c0), EC 3.1.3.5
   H2O + dAMP -> Phosphate + Deoxyadenosine  (cytosol)
   Genes: EGBHEG_18525
   KEGG R02088; MetaNetX MNXR102036

22. 2'-Deoxyuridine 5'-monophosphate phosphohydrolase (rxn01521_c0), EC 3.1.3.5
   H2O + dUMP -> Phosphate + Deoxyuridine  (cytosol)
   Genes: EGBHEG_18525
   KEGG R02102; MetaNetX MNXR102028

23. Nicotinamide ribonucleotide phosphohydrolase (rxn01670_c0), EC 3.1.3.5
   H2O + Nicotinamide ribonucleotide -> Phosphate + N-Ribosylnicotinamide  (cytosol)
   Genes: EGBHEG_18525
   KEGG R02323; MetaNetX MNXR101970

24. N-Ribosylnicotinamide ribohydrolase (rxn00942_c0), EC 3.2.2.1
   H2O + N-Ribosylnicotinamide -> H+ + Nicotinamide + D-Ribose  (cytosol)
   Genes: EGBHEG_08460
   KEGG R01273; MetaNetX MNXR106899

25. N-ribosylnicotinamide ribohydrolase (rxn15165_c0), EC 3.2.2.1
   H2O + N-Ribosylnicotinamide -> H+ + Nicotinamide + beta-D-Ribofuranose  (cytosol)
   Genes: EGBHEG_08460

26. Xanthosine 5'-phosphate phosphohydrolase (rxn01961_c0), EC 3.1.3.5
   H2O + XMP -> Phosphate + Xanthosine  (cytosol)
   Genes: EGBHEG_18525
   KEGG R02719; MetaNetX MNXR102029

27. Nicotinate D-ribonucleotide phosphohydrolase (rxn02400_c0), EC 3.1.3.5
   H2O + Nicotinate ribonucleotide -> Phosphate + Nicotinate D-ribonucleoside  (cytosol)
   Genes: EGBHEG_18525
   KEGG R03346; MetaNetX MNXR102027

28. 5'-ribonucleotide phosphohydrolase (rxn05050_c0), EC 3.1.3.5
   H2O + 5'-Ribonucleotide -> Phosphate + H+ + Ribonucleoside  (cytosol)
   Genes: EGBHEG_18525
   KEGG R07297; MetaNetX MNXR110972

29. 5'-nucleotidase (dIMP) (rxn09010_c0), EC 3.1.3.5
   H2O + dIMP -> Phosphate + Deoxyinosine  (cytosol)
   Genes: EGBHEG_18525

Genes: EGBHEG_18525, EGBHEG_08460, EGBHEG_01140, EGBHEG_25045, EGBHEG_01185, EGBHEG_01195, EGBHEG_01200, EGBHEG_25080, EGBHEG_25085, EGBHEG_25115